One subsystem of AGORA2 Enterococcus faecium UAA725, a genome-scale metabolic model of Enterococcus faecium UAA725, version 2.01: 12 reactions and 13 genes.

1. 5-deoxyadenosine nuclosidase
   5-Deoxyadenosine + H2O -> 5-deoxyribose + Adenine  (cytosol)

2. Arginine deiminase, EC 3.5.3.6
   L-arginine + H2O -> L-citrulline + Ammonium  (cytosol)
   Genes: SKK_RS07550

3. Carbamate kinase, EC 2.7.2.2
   ATP + CO2 + Ammonium <-> ADP + Carbamoyl phosphate + 2 H+  (cytosol)
   Genes: SKK_RS07540

4. L-Erythro-4-Hydroxyglutamate:2-Oxoglutarate Aminotransferase, EC 2.6.1.1
   2-Oxoglutarate + erythro-4-hydroxy-L-glutamate(1-) -> 4-hydroxy-2-oxoglutarate(2-) + L-glutamate  (cytosol)
   Genes: SKK_RS11170 or SKK_RS16725 or SKK_RS15955

5. 2-dehydro-3-deoxy-phosphogluconate aldolase, EC 4.1.2.14
   4-hydroxy-2-oxoglutarate(2-) <-> glyoxylate + Pyruvate  (cytosol)
   Genes: SKK_RS09550 and (SKK_RS09550 or SKK_RS04485)

6. glutamate 5-kinase, EC 2.7.2.11
   ATP + L-glutamate -> ADP + L-Glutamate 5-phosphate  (cytosol)
   Genes: 1157463.3.1062.peg

7. Glutamate-5-semialdehyde dehydrogenase, reversible, EC 1.2.1.41
   L-Glutamate 5-phosphate + H+ + NADPH <-> L-Glutamate 5-semialdehyde + NADP+ + phosphate  (cytosol)
   Genes: 1157463.3.1061.peg

8. ornithine transacetylase, EC 2.3.1.35
   N(2)-acetyl-L-ornithine + L-glutamate <-> N-acetyl-L-glutamate(2-) + Ornithine  (cytosol)
   Genes: 1157463.3.1643_17.peg

9. ornithine cyclodeaminase, EC 4.3.1.12
   Ornithine -> Ammonium + L-proline  (cytosol)
   Genes: 1157463.3.1661.peg

10. L-ProlineNADP+ 5-oxidoreductase, EC 1.5.1.2
   NADP+ + L-proline <-> 1-Pyrroline-5-carboxylate + 2 H+ + NADPH  (cytosol)
   Genes: SKK_RS13905

11. L-ProlineNAD+ 5-Oxidoreductase, EC 1.5.1.2, 1.5.99.8
   NAD+ + L-proline -> 1-Pyrroline-5-carboxylate + 2 H+ + NADH  (cytosol)
   Genes: SKK_RS13905

12. methylthioadenosine nucleosidase, EC 3.2.2.16
   5-Methylthioadenosine + H2O -> 5-Methylthio-D-ribose + Adenine  (cytosol)
   Genes: SKK_RS11110 and SKK_RS11110

Subsystem: Arginine and proline metabolism